Hyphomicrobium-nitrativorans (paromita98/RECONSTRUCTION-OF-GENOME-SCALE-METABOLIC-MODEL): L-arginine biosynthesis III (via N-acetyl-L-citrulline)
Organism: Hyphomicrobium nitrativorans
11 reactions and 8 genes.

1. hydrogen-carbonate:L-glutamine amido-ligase (ADP-forming, carbamate-phosphorylating), EC 6.3.5.5, 2.7.2.9
   H2O + 2 ATP + L-Glutamine + H2CO3 -> 2 H+ + 2 ADP + Phosphate + L-Glutamate + Carbamoylphosphate  (cytosol)
   Genes: NC_022997_1_2199695_2200861 and NC_022997_1_2202576_2205911

2. Acetyl-CoA:L-glutamate N-acetyltransferase, EC 2.3.1.1
   L-Glutamate + Acetyl-CoA -> H+ + CoA + N-Acetyl-L-glutamate  (cytosol)
   Genes: NC_022997_1_1139887_1141119

3. ATP:N-acetyl-L-glutamate 5-phosphotransferase, EC 2.7.2.8
   ATP + N-Acetyl-L-glutamate <-> ADP + n-acetylglutamyl-phosphate  (cytosol)
   Genes: NC_022997_1_583445_584290

4. N-acetyl-L-glutamate-5-semialdehyde:NADP+ 5-oxidoreductase (phosphrylating), EC 1.2.1.38
   Phosphate + NADP + 2-Acetamido-5-oxopentanoate <-> H+ + NADPH + n-acetylglutamyl-phosphate  (cytosol)
   Genes: NC_022997_1_3057755_3058678

5. N2-Acetyl-L-ornithine:2-oxoglutarate aminotransferase, EC 2.6.1.11, 2.6.1.69
   2-Oxoglutarate + N-Acetylornithine <-> L-Glutamate + 2-Acetamido-5-oxopentanoate  (cytosol)
   Genes: NC_022997_1_171213_170038

6. carbamoyl-phosphate:N2-acetyl-L-ornithine carbamoyltransferase, EC 2.1.3.9
   Carbamoylphosphate + N-Acetylornithine -> H+ + Phosphate + N-Acetyl-L-citrulline  (cytosol)

7. N-acetyl-L-citrulline amidohydrolase, EC 3.5.1.16
   H2O + N-Acetyl-L-citrulline <-> Acetate + Citrulline  (cytosol)

8. N2-Acetyl-L-ornithine amidohydrolase, EC 3.5.1.16
   H2O + N-Acetylornithine <-> Acetate + Ornithine  (cytosol)

9. L-Citrulline:L-aspartate ligase (AMP-forming), EC 6.3.4.5
   ATP + L-Aspartate + Citrulline -> 2 H+ + AMP + PPi + L-Argininosuccinate  (cytosol)
   Genes: NC_022997_1_233030_234202

10. 2-(Nomega-L-arginino)succinate arginine-lyase (fumarate-forming), EC 4.3.2.1
   L-Argininosuccinate <-> Fumarate + L-Arginine  (cytosol)
   Genes: NC_022997_1_471721_473121

11. rxn07456, EC 6.3.5.5, 2.7.2.9
   NH3 + 2 ATP + H2CO3 -> 2 H+ + 2 ADP + Phosphate + Carbamoylphosphate  (cytosol)
   Genes: NC_022997_1_2199695_2200861 and NC_022997_1_2202576_2205911

Genes: NC_022997_1_1139887_1141119, NC_022997_1_2199695_2200861, NC_022997_1_2202576_2205911, NC_022997_1_471721_473121, NC_022997_1_233030_234202, NC_022997_1_171213_170038, NC_022997_1_583445_584290, NC_022997_1_3057755_3058678